Path2Models BMID000000142729: Selenocompound metabolism
Organism: Mycobacterium canettii CIPT 140070008
8 reactions and 9 genes.
The model assigns no subsystems; reactions are grouped by the KEGG pathway of their KEGG reaction, so a group may be only a fragment of its pathway. Arrows are two-way because the pipeline did not curate directions.

1. Hydrogen selenide:NADP+ oxidoreductase (MNXR15372_i), EC 1.8.1.2, 1.8.1.9
   2 H(+) + 3 H2O + 3 NADP(+) + hydrogen selenide ⇌ 5 H(+) + selenous acid + 3 NADPH  (intracellular)
   Genes: BN43_90449

2. L-selenocysteine selenide-lyase (L-alanine-forming) (MNXR57189_i), EC 4.4.1.16
   H(+) + L-alanine zwitterion + an oxidized electron acceptor + hydrogen selenide ⇌ AH2 + L-selenocysteine zwitterion  (intracellular)
   Genes: BN43_30576

3. ATP:selenate adenylyltransferase (MNXR55908_i), EC 2.7.7.4
   2 H(+) + selenic acid + ATP ⇌ 2 H(+) + diphosphate(3-) + adenosine 5'-phosphoselenate  (intracellular)
   Genes: BN43_30365 or BN43_30366

4. Selenomethionine:tRNAMet ligase (AMP-forming) (MNXR59708_i), EC 6.1.1.10
   diphosphate(3-) + AMP + Sem-tRNA(Met) ⇌ L-selenomethionine + ATP + tRNA(Met)  (intracellular)
   Genes: BN43_30033

5. 5-methyltetrahydropteroyltri-L-glutamate:L-selenohomocysteine Se-methyltransferase (MNXR61122_i), EC 2.1.1.13, 2.1.1.14
   5 H(+) + L-selenomethionine + tetrahydropteroyltri-L-glutamate(4-) ⇌ 5 H(+) + selenohomocysteine + 5-methyltetrahydropteroyltri-L-glutamate(4-)  (intracellular)
   Genes: BN43_30195 or BN43_31340

6. Selenocystathionine L-homocysteine-lyase (deaminating) (MNXR15847_i), EC 4.4.1.8
   2 H(+) + NH4(+) + pyruvate + selenohomocysteine ⇌ 2 H(+) + L-selenocystathionine + H2O  (intracellular)
   Genes: BN43_10088 or BN43_31541

7. Se-methyl-L-selenocysteine methaneselenol-lyase (deaminating; pyruvate-forming) (MNXR61123_i), EC 4.4.1.16
   H2O + Se-methyl-L-selenocysteine zwitterion ⇌ NH4(+) + pyruvate + methylselenol  (intracellular)
   Genes: BN43_30576

8. methaneselenol:NADP+ oxidoreductase (MNXR61128_i), EC 1.8.1.9
   2 H2O + 2 NADP(+) + methylselenol ⇌ 2 H(+) + Methylselenic acid + 2 NADPH  (intracellular)
   Genes: BN43_90449

Genes: BN43_90449, BN43_30033, BN43_30576, BN43_30365, BN43_30366, BN43_10088, BN43_31541, BN43_30195, BN43_31340